A KEGG organism pathway
Organism: Acidovorax carolinensis NA3 (Prokaryotes > Bacteria > Betaproteobacteria > Acidovorax)
Projected from a reference pathway through KEGG orthologs, so not all of it need apply to this organism.

Reaction sequence 1:
1. Palmitoyl-CoA => trans-Hexadec-2-enoyl-CoA. Palmitoyl-CoA + FAD <=> trans-Hexadec-2-enoyl-CoA + FADH2 (R01279, EC 1.3.8.7, 1.3.8.8). Catalysed by acyl-CoA dehydrogenase: CBP34_07995, CBP34_17040, CBP34_17425, CBP34_08510, CBP34_00620, CBP34_00345; long-chain-acyl-CoA dehydrogenase: CBP34_00705, CBP34_00115.
2. trans-Hexadec-2-enoyl-CoA <=> (S)-3-Hydroxyhexadecanoyl-CoA. (S)-3-Hydroxyhexadecanoyl-CoA <=> trans-Hexadec-2-enoyl-CoA + H2O (R04738, EC 4.2.1.17). Catalysed by enoyl-CoA hydratase: CBP34_03565.
3. (S)-3-Hydroxyhexadecanoyl-CoA <=> 3-Oxopalmitoyl-CoA. (S)-3-Hydroxyhexadecanoyl-CoA + NAD+ <=> 3-Oxopalmitoyl-CoA + NADH + H+ (R04737, EC 1.1.1.35). Catalysed by 3-hydroxyacyl-CoA dehydrogenase: CBP34_02695, CBP34_08340.
4. 3-Oxopalmitoyl-CoA <=> Tetradecanoyl-CoA + Acetyl-CoA. Tetradecanoyl-CoA + Acetyl-CoA <=> CoA + 3-Oxopalmitoyl-CoA (R03991, EC 2.3.1.16). Catalysed by acetyl-CoA acyltransferase: CBP34_02705, CBP34_00695.
5. Tetradecanoyl-CoA => trans-Tetradec-2-enoyl-CoA. Tetradecanoyl-CoA + FAD <=> trans-Tetradec-2-enoyl-CoA + FADH2 (R03990, EC 1.3.8.7, 1.3.8.8). Catalysed by acyl-CoA dehydrogenase: CBP34_07995, CBP34_17040, CBP34_17425, CBP34_08510, CBP34_00620, CBP34_00345; long-chain-acyl-CoA dehydrogenase: CBP34_00705, CBP34_00115.
6. trans-Tetradec-2-enoyl-CoA <=> (S)-3-Hydroxytetradecanoyl-CoA. (S)-3-Hydroxytetradecanoyl-CoA <=> trans-Tetradec-2-enoyl-CoA + H2O (R04740, EC 4.2.1.17). Catalysed by enoyl-CoA hydratase: CBP34_03565.
7. (S)-3-Hydroxytetradecanoyl-CoA <=> 3-Oxotetradecanoyl-CoA. (S)-3-Hydroxytetradecanoyl-CoA + NAD+ <=> 3-Oxotetradecanoyl-CoA + NADH (R04739, EC 1.1.1.35). Catalysed by 3-hydroxyacyl-CoA dehydrogenase: CBP34_02695, CBP34_08340.
8. 3-Oxotetradecanoyl-CoA <=> Lauroyl-CoA + Acetyl-CoA. Lauroyl-CoA + Acetyl-CoA <=> CoA + 3-Oxotetradecanoyl-CoA (R03858, EC 2.3.1.16). Catalysed by acetyl-CoA acyltransferase: CBP34_02705, CBP34_00695.
9. Lauroyl-CoA => 2-trans-Dodecenoyl-CoA. Lauroyl-CoA + FAD <=> 2-trans-Dodecenoyl-CoA + FADH2 (R03857, EC 1.3.8.7, 1.3.8.8). Catalysed by acyl-CoA dehydrogenase: CBP34_07995, CBP34_17040, CBP34_17425, CBP34_08510, CBP34_00620, CBP34_00345; long-chain-acyl-CoA dehydrogenase: CBP34_00705, CBP34_00115.
10. 2-trans-Dodecenoyl-CoA <=> (S)-3-Hydroxydodecanoyl-CoA. (S)-3-Hydroxydodecanoyl-CoA <=> 2-trans-Dodecenoyl-CoA + H2O (R04170, EC 4.2.1.17). Catalysed by enoyl-CoA hydratase: CBP34_03565.
11. (S)-3-Hydroxydodecanoyl-CoA <=> 3-Oxododecanoyl-CoA. (S)-3-Hydroxydodecanoyl-CoA + NAD+ <=> 3-Oxododecanoyl-CoA + NADH + H+ (R04741, EC 1.1.1.35). Catalysed by 3-hydroxyacyl-CoA dehydrogenase: CBP34_02695, CBP34_08340.
12. 3-Oxododecanoyl-CoA <=> Decanoyl-CoA + Acetyl-CoA. Decanoyl-CoA + Acetyl-CoA <=> CoA + 3-Oxododecanoyl-CoA (R04742, EC 2.3.1.16). Catalysed by acetyl-CoA acyltransferase: CBP34_02705, CBP34_00695.
13. Decanoyl-CoA => trans-Dec-2-enoyl-CoA. Decanoyl-CoA + FAD <=> trans-Dec-2-enoyl-CoA + FADH2 (R04754, EC 1.3.8.7, 1.3.8.8). Catalysed by acyl-CoA dehydrogenase: CBP34_07995, CBP34_17040, CBP34_17425, CBP34_08510, CBP34_00620, CBP34_00345; long-chain-acyl-CoA dehydrogenase: CBP34_00705, CBP34_00115.
14. trans-Dec-2-enoyl-CoA <=> (S)-Hydroxydecanoyl-CoA. (S)-Hydroxydecanoyl-CoA <=> trans-Dec-2-enoyl-CoA + H2O (R04744, EC 4.2.1.17). Catalysed by enoyl-CoA hydratase: CBP34_03565.
15. (S)-Hydroxydecanoyl-CoA <=> 3-Oxodecanoyl-CoA. (S)-Hydroxydecanoyl-CoA + NAD+ <=> 3-Oxodecanoyl-CoA + NADH + H+ (R04743, EC 1.1.1.35). Catalysed by 3-hydroxyacyl-CoA dehydrogenase: CBP34_02695, CBP34_08340.
16. 3-Oxodecanoyl-CoA <=> Octanoyl-CoA + Acetyl-CoA. Octanoyl-CoA + Acetyl-CoA <=> CoA + 3-Oxodecanoyl-CoA (R03778, EC 2.3.1.16). Catalysed by acetyl-CoA acyltransferase: CBP34_02705, CBP34_00695.
17. Octanoyl-CoA => trans-Oct-2-enoyl-CoA. Octanoyl-CoA + FAD <=> trans-Oct-2-enoyl-CoA + FADH2 (R03777, EC 1.3.8.7, 1.3.8.8). Catalysed by acyl-CoA dehydrogenase: CBP34_07995, CBP34_17040, CBP34_17425, CBP34_08510, CBP34_00620, CBP34_00345; long-chain-acyl-CoA dehydrogenase: CBP34_00705, CBP34_00115.
18. trans-Oct-2-enoyl-CoA <=> (S)-3-Hydroxyoctanoyl-CoA. (S)-3-Hydroxyoctanoyl-CoA <=> trans-Oct-2-enoyl-CoA + H2O (R04746, EC 4.2.1.17). Catalysed by enoyl-CoA hydratase: CBP34_03565.
19. (S)-3-Hydroxyoctanoyl-CoA <=> 3-Oxooctanoyl-CoA. (S)-3-Hydroxyoctanoyl-CoA + NAD+ <=> 3-Oxooctanoyl-CoA + NADH + H+ (R04745, EC 1.1.1.35). Catalysed by 3-hydroxyacyl-CoA dehydrogenase: CBP34_02695, CBP34_08340.
20. 3-Oxooctanoyl-CoA <=> Hexanoyl-CoA + Acetyl-CoA. Hexanoyl-CoA + Acetyl-CoA <=> CoA + 3-Oxooctanoyl-CoA (R04747, EC 2.3.1.16). Catalysed by acetyl-CoA acyltransferase: CBP34_02705, CBP34_00695.
21. Hexanoyl-CoA => trans-Hex-2-enoyl-CoA. Hexanoyl-CoA + FAD <=> trans-Hex-2-enoyl-CoA + FADH2 (R04751, EC 1.3.8.1, 1.3.8.7, 1.3.8.8). Catalysed by butyryl-CoA dehydrogenase: CBP34_16620; acyl-CoA dehydrogenase: CBP34_07995, CBP34_17040, CBP34_17425, CBP34_08510, CBP34_00620, CBP34_00345; long-chain-acyl-CoA dehydrogenase: CBP34_00705, CBP34_00115.
22. trans-Hex-2-enoyl-CoA <=> (S)-Hydroxyhexanoyl-CoA. (S)-Hydroxyhexanoyl-CoA <=> trans-Hex-2-enoyl-CoA + H2O (R04749, EC 4.2.1.17). Catalysed by enoyl-CoA hydratase: CBP34_03565.
23. (S)-Hydroxyhexanoyl-CoA <=> 3-Oxohexanoyl-CoA. (S)-Hydroxyhexanoyl-CoA + NAD+ <=> 3-Oxohexanoyl-CoA + NADH + H+ (R04748, EC 1.1.1.35). Catalysed by 3-hydroxyacyl-CoA dehydrogenase: CBP34_02695, CBP34_08340.
24. 3-Oxohexanoyl-CoA <=> Butanoyl-CoA + Acetyl-CoA. Acetyl-CoA + Butanoyl-CoA <=> CoA + 3-Oxohexanoyl-CoA (R01177, EC 2.3.1.16, 2.3.1.9). Catalysed by acetyl-CoA C-acetyltransferase: CBP34_00120, CBP34_08345, CBP34_10480, CBP34_00590, CBP34_16630; acetyl-CoA acyltransferase: CBP34_02705, CBP34_00695.
25. Butanoyl-CoA => Crotonoyl-CoA. Butanoyl-CoA + FAD <=> FADH2 + Crotonoyl-CoA (R01175, EC 1.3.8.1, 1.3.8.7). Catalysed by butyryl-CoA dehydrogenase: CBP34_16620; acyl-CoA dehydrogenase: CBP34_07995, CBP34_17040, CBP34_17425, CBP34_08510, CBP34_00620, CBP34_00345.
26. Crotonoyl-CoA <=> (S)-3-Hydroxybutanoyl-CoA. (S)-3-Hydroxybutanoyl-CoA <=> Crotonoyl-CoA + H2O (R03026, EC 4.2.1.17). Catalysed by enoyl-CoA hydratase: CBP34_03565.
27. (S)-3-Hydroxybutanoyl-CoA <=> Acetoacetyl-CoA. (S)-3-Hydroxybutanoyl-CoA + NAD+ <=> Acetoacetyl-CoA + NADH + H+ (R01975, EC 1.1.1.35). Catalysed by 3-hydroxyacyl-CoA dehydrogenase: CBP34_02695, CBP34_08340.
28. Acetoacetyl-CoA <=> Acetyl-CoA. 2 Acetyl-CoA <=> CoA + Acetoacetyl-CoA (R00238, EC 2.3.1.16, 2.3.1.9). Catalysed by acetyl-CoA C-acetyltransferase: CBP34_00120, CBP34_08345, CBP34_10480, CBP34_00590, CBP34_16630; acetyl-CoA acyltransferase: CBP34_02705, CBP34_00695.

Further reactions:
* Hexadecanoic acid <=> Palmitoyl-CoA. ATP + Hexadecanoic acid + CoA <=> AMP + Palmitoyl-CoA + Diphosphate (R01280, EC 6.2.1.3). Catalysed by long-chain-fatty-acid---CoA ligase: CBP34_00130, CBP34_02055, CBP34_18350, CBP34_09295, CBP34_00700, CBP34_02415.
* Glutaryl-CoA => Crotonoyl-CoA. Glutaryl-CoA + FAD <=> FADH2 + Crotonoyl-CoA + CO2 (R02487, EC 1.3.8.6). Catalysed by glutaryl-CoA dehydrogenase: CBP34_04935.
* Primary alcohol <=> Aldehyde. Primary alcohol + NAD+ <=> Aldehyde + NADH + H+ (R00623, EC 1.1.1.1). Catalysed by S-(hydroxymethyl)glutathione dehydrogenase / alcohol dehydrogenase: CBP34_06055.
* Aldehyde <=> Fatty acid. Aldehyde + NAD+ + H2O <=> Fatty acid + NADH + H+ (R00631, EC 1.2.1.3). Catalysed by aldehyde dehydrogenase (NAD+): CBP34_12520.
* Oxidized rubredoxin => Reduced rubredoxin. 2 Reduced rubredoxin + NAD+ + H+ <=> 2 Oxidized rubredoxin + NADH (R02000, EC 1.18.1.3). Catalysed by 3-phenylpropionate/trans-cinnamate dioxygenase ferredoxin reductase component: CBP34_05280.

This pathway is Fatty acid degradation - Acidovorax carolinensis NA3.
KEGG pathway acin00071
Class: Metabolism > Lipid metabolism

Modules complete in this genome:
* beta-Oxidation, acyl-CoA synthesis (M00086)
* beta-Oxidation (M00087)
